One subsystem of . (ModelSEED/MicrobiomeNotebooks), a genome-scale metabolic model of Bacteroides caccae ATCC 43185: 17 reactions and 20 genes.
The model file names no subsystems; reactions are grouped by the subsystem or pathway that their identifiers have in BiGG, VMH, KEGG or MetaCyc, so a group may be only a fragment of its pathway.

- L-Glutamine + Chorismate <-> L-Glutamate + ADC in the cytosol. chorismate:L-glutamine aminotransferase (EC 2.6.1.85), encoded by BGJBIG_14550 and BGJBIG_13325.
- ATP + L-Glutamate + Dihydropteroate -> ADP + Phosphate + H+ + Dihydrofolate in the cytosol. 7,8-dihydropteroate:L-glutamate ligase (ADP-forming) (EC 6.3.2.12, 6.3.2.17), encoded by BGJBIG_15045 and BGJBIG_15045.
- ATP + L-Glutamate + Tetrahydrofolate -> ADP + Phosphate + H+ + THF-L-glutamate in the cytosol. Tetrahydrofolate:L-glutamate gamma-ligase (ADP-forming) (EC 6.3.2.17), encoded by BGJBIG_15045.
- ADC -> Pyruvate + H+ + ABEE in the cytosol. 4-amino-4-deoxychorismate pyruvate-lyase (EC 4.1.3.38), encoded by BGJBIG_10565 or BGJBIG_13330.
- ABEE + 2-Amino-4-hydroxy-6-hydroxymethyl-7-8-dihydropteridinediphosphate -> PPi + H+ + Dihydropteroate in the cytosol. 2-amino-4-hydroxy-6-hydroxymethyl-7,8-dihydropteridine-diphosphate:4-aminobenzoate 2-amino-4-hydroxydihydropteridine-6-methenyltransferase (EC 2.5.1.15), encoded by BGJBIG_05285 or BGJBIG_03725 or BGJBIG_13270.
- ABEE + 6-hydroxymethyl dihydropterin <-> H2O + Dihydropteroate in the cytosol. 2-amino-4-hydroxy-6-hydroxymethyl-7,8-dihydropteridine:4-aminobenzoate 2-amino-4-hydroxydihydropteridine-6-methenyltransferase (EC 2.5.1.15), encoded by BGJBIG_05285 or BGJBIG_03725 or BGJBIG_13270.
- H2O + GTP -> Formamidopyrimidine nucleoside triphosphate in the cytosol. GTP 8,9-hydrolase (EC 3.5.4.16), encoded by BGJBIG_06400.
- H2O + Formamidopyrimidine nucleoside triphosphate <-> Formate + H+ + 2,5-Diaminopyrimidine nucleoside triphosphate in the cytosol. formamidopyrimidine nucleoside triphosphate amidohydrolase (EC 3.5.4.16), encoded by BGJBIG_06400.
- 2,5-Diaminopyrimidine nucleoside triphosphate <-> 2,5-Diamino-6-(5'-triphosphoryl-3',4'-trihydroxy-2'-oxopentyl)- amino-4-oxopyrimidine in the cytosol. 2,5-Diaminopyrimidine nucleoside triphosphate mutase (EC 3.5.4.16), encoded by BGJBIG_06400.
- 2,5-Diamino-6-(5'-triphosphoryl-3',4'-trihydroxy-2'-oxopentyl)- amino-4-oxopyrimidine -> H2O + 7,8-Dihydroneopterin 3'-triphosphate in the cytosol. 2-Amino-4-hydroxy-6-(erythro-1,2,3-trihydroxypropyl) dihydropteridine triphosphate hydrolase (EC 3.5.4.16), encoded by BGJBIG_06400 or BGJBIG_13795.
- 3 H2O + 7,8-Dihydroneopterin 3'-triphosphate -> 3 Phosphate + 3 H+ + Dihydroneopterin in the cytosol. 2-Amino-4-hydroxy-6-(erythro-1,2,3-trihydroxypropyl) dihydropteridine triphosphate phosphohydrolase (alkaline optimum) (EC 3.1.3.1), encoded by BGJBIG_00460 or BGJBIG_03050 or BGJBIG_04720 or BGJBIG_05440 or BGJBIG_08185.
- Dihydroneopterin <-> Glycolaldehyde + 6-hydroxymethyl dihydropterin in the cytosol. 2-amino-4-hydroxy-6-(D-erythro-1,2,3-trihydroxypropyl)-7,8-dihydropteridine glycolaldehyde-lyase (EC 4.1.2.25), encoded by BGJBIG_00025.
- ATP + 6-hydroxymethyl dihydropterin -> AMP + H+ + 2-Amino-4-hydroxy-6-hydroxymethyl-7-8-dihydropteridinediphosphate in the cytosol. ATP:2-amino-4-hydroxy-6-hydroxymethyl-7,8-dihydropteridine 6'-pyrophosphotransferase (EC 2.7.6.3), encoded by BGJBIG_03725 or BGJBIG_13270.
- H2O + 7,8-Dihydroneopterin 3'-triphosphate <-> H+ + Acetaldehyde + Triphosphate + 2-amino-4-oxo-3,4,5,6,7,8-hexahydropteridine-6-carboxylate in the cytosol. 7,8-dihydroneopterin 3'-triphosphate acetaldehyde-lyase (6-carboxy-5,6,7,8-tetrahydropterin and triphosphate-forming) (EC 4.1.2.50), encoded by BGJBIG_08545.
- H+ + 2-amino-4-oxo-3,4,5,6,7,8-hexahydropteridine-6-carboxylate -> NH3 + 2-amino-4-oxo-4,7-dihydro-3H-pyrrolo[2,3-d]pyrimidine-5-carboxylate in the cytosol. 6-carboxy-5,6,7,8-tetrahydropterin ammonia-lyase (EC 4.3.99.3), encoded by BGJBIG_08550.
- ATP + NH3 + 2-amino-4-oxo-4,7-dihydro-3H-pyrrolo[2,3-d]pyrimidine-5-carboxylate -> H2O + ADP + Phosphate + H+ + 7-Cyano-7-deazaguanine in the cytosol. 7-carboxy-7-carbaguanine:ammonia ligase (ADP-forming) (EC 6.3.4.20), encoded by BGJBIG_16260.
- 2 NADP + Base Q <-> 2 NADPH + 3 H+ + 7-Cyano-7-deazaguanine in the cytosol. 7-aminomethyl-7-carbaguanine:NADP+ oxidoreductase (EC 1.7.1.13), encoded by BGJBIG_16255.

Subsystem: Folate biosynthesis